One subsystem of salmonella_fbc (bmoreau/cobrapy), a genome-scale metabolic model of Salmonella enterica subsp. enterica serovar Typhimurium str. LT2: 137 reactions and 59 genes.

1. 3 oxoacyl acyl carrier protein reductase n C40, EC 1.1.1.100
   Nicotinamide-adenine-dinucleotide-phosphate--reduced + Acetoacetyl-ACP + H ⇌ 3R-3-Hydroxyacyl-acyl-carrier-protein + Nicotinamide-adenine-dinucleotide-phosphate  (cytoplasm)
   Genes: fabG [STM1195]

2. 3 hydroxyacyl acyl carrier protein dehydratase n C40, EC 4.2.1.58
   3R-3-Hydroxyacyl-acyl-carrier-protein → But-2-enoyl-acyl-carrier-protein + H2O  (cytoplasm)
   Genes: fabA [STM1067] or fabZ [STM0227]

3. enoyl acyl carrier protein reductase NADH  n C40, EC 2.3.1.-
   But-2-enoyl-acyl-carrier-protein + Nicotinamide-adenine-dinucleotide--reduced + H → Nicotinamide-adenine-dinucleotide + Butyryl-ACP-n-C40ACP  (cytoplasm)
   Genes: fabI [STM1700]

4. 3 oxoacyl acyl carrier protein synthase n C60, EC 2.3.1.86
   Butyryl-ACP-n-C40ACP + Malonyl-acyl-carrier-protein + H → CO2 + 3-Oxohexanoyl-acyl-carrier-protein + acyl-carrier-protein  (cytoplasm)
   Genes: fabB [STM2378] or fabF [STM1197]

5. 3 oxoacyl acyl carrier protein reductase n C60, EC 1.1.1.100, 2.3.1.-, 2.3.1.85
   3-Oxohexanoyl-acyl-carrier-protein + Nicotinamide-adenine-dinucleotide-phosphate--reduced + H ⇌ Nicotinamide-adenine-dinucleotide-phosphate + R-3-Hydroxyhexanoyl-acyl-carrier-protein  (cytoplasm)
   Genes: fabG [STM1195]

6. 3 hydroxyacyl acyl carrier protein dehydratase n C60, EC 2.3.1.-, 2.3.1.85, 2.3.1.86
   R-3-Hydroxyhexanoyl-acyl-carrier-protein → trans-Hex-2-enoyl-acyl-carrier-protein + H2O  (cytoplasm)
   Genes: fabA [STM1067] or fabZ [STM0227]

7. enoyl acyl carrier protein reductase NADH  n C60, EC 2.3.1.-
   trans-Hex-2-enoyl-acyl-carrier-protein + H + Nicotinamide-adenine-dinucleotide--reduced → Nicotinamide-adenine-dinucleotide + Hexanoyl-ACP-n-C60ACP  (cytoplasm)
   Genes: fabI [STM1700]

8. 3 oxoacyl acyl carrier protein synthase n C80, EC 2.3.1.86
   Hexanoyl-ACP-n-C60ACP + H + Malonyl-acyl-carrier-protein → CO2 + 3-Oxooctanoyl-acyl-carrier-protein + acyl-carrier-protein  (cytoplasm)
   Genes: fabB [STM2378] or fabF [STM1197]

9. 3 oxoacyl acyl carrier protein reductase n C80, EC 1.1.1.100, 2.3.1.-, 2.3.1.85
   Nicotinamide-adenine-dinucleotide-phosphate--reduced + 3-Oxooctanoyl-acyl-carrier-protein + H ⇌ Nicotinamide-adenine-dinucleotide-phosphate + R-3-Hydroxyoctanoyl-acyl-carrier-protein  (cytoplasm)
   Genes: fabG [STM1195]

10. 3 hydroxyacyl acyl carrier protein dehydratase n C80, EC 2.3.1.-, 2.3.1.85, 2.3.1.86
   R-3-Hydroxyoctanoyl-acyl-carrier-protein → trans-Oct-2-enoyl-acyl-carrier-protein + H2O  (cytoplasm)
   Genes: fabA [STM1067] or fabZ [STM0227]

11. enoyl acyl carrier protein reductase NADH  n C80, EC 2.3.1.-
   Nicotinamide-adenine-dinucleotide--reduced + trans-Oct-2-enoyl-acyl-carrier-protein + H → Octanoyl-ACP-n-C80ACP + Nicotinamide-adenine-dinucleotide  (cytoplasm)
   Genes: fabI [STM1700]

12. UDP N acetyl D mannosamine oxidoreductase, EC 1.1.1.336
   UDP-N-acetyl-D-mannosamine + 2 Nicotinamide-adenine-dinucleotide + H2O → 2 Nicotinamide-adenine-dinucleotide--reduced + 3 H + UDP-N-acetyl-D-mannosaminouronate  (cytoplasm)
   Genes: wecC [STM3921]

13. enoyl acyl carrier protein reductase NADH  n C100, EC 2.3.1.-
   H + trans-Dec-2-enoyl-acyl-carrier-protein + Nicotinamide-adenine-dinucleotide--reduced → Nicotinamide-adenine-dinucleotide + Decanoyl-ACP-n-C100ACP  (cytoplasm)
   Genes: fabI [STM1700]

14. 3 oxoacyl acyl carrier protein synthase n C120, EC 2.3.1.86
   Malonyl-acyl-carrier-protein + Decanoyl-ACP-n-C100ACP + H → 3-Oxododecanoyl-acyl-carrier-protein + CO2 + acyl-carrier-protein  (cytoplasm)
   Genes: fabB [STM2378] or fabF [STM1197]

15. 3 oxoacyl acyl carrier protein reductase n C120, EC 1.1.1.100, 2.3.1.-, 2.3.1.85
   3-Oxododecanoyl-acyl-carrier-protein + Nicotinamide-adenine-dinucleotide-phosphate--reduced + H ⇌ R-3-Hydroxydodecanoyl-acyl-carrier-protein + Nicotinamide-adenine-dinucleotide-phosphate  (cytoplasm)
   Genes: fabG [STM1195]

16. 3 hydroxyacyl acyl carrier protein dehydratase n C120, EC 2.3.1.-, 2.3.1.85, 2.3.1.86
   R-3-Hydroxydodecanoyl-acyl-carrier-protein → H2O + trans-Dodec-2-enoyl-acyl-carrier-protein  (cytoplasm)
   Genes: fabA [STM1067] or fabZ [STM0227]

17. enoyl acyl carrier protein reductase NADH  n C120, EC 2.3.1.-
   trans-Dodec-2-enoyl-acyl-carrier-protein + Nicotinamide-adenine-dinucleotide--reduced + H → Nicotinamide-adenine-dinucleotide + Dodecanoyl-ACP-n-C120ACP  (cytoplasm)
   Genes: fabI [STM1700]

18. 3 oxoacyl acyl carrier protein synthase n C140, EC 2.3.1.86
   Dodecanoyl-ACP-n-C120ACP + Malonyl-acyl-carrier-protein + H → CO2 + 3-Oxotetradecanoyl-acyl-carrier-protein + acyl-carrier-protein  (cytoplasm)
   Genes: fabB [STM2378] or fabF [STM1197]

19. 3 oxoacyl acyl carrier protein reductase n C140, EC 1.1.1.100, 2.3.1.-, 2.3.1.85
   Nicotinamide-adenine-dinucleotide-phosphate--reduced + 3-Oxotetradecanoyl-acyl-carrier-protein + H ⇌ R-3-Hydroxytetradecanoyl-acyl-carrier-protein + Nicotinamide-adenine-dinucleotide-phosphate  (cytoplasm)
   Genes: fabG [STM1195]

20. 3 hydroxyacyl acyl carrier protein dehydratase n C140, EC 2.3.1.-, 2.3.1.85, 2.3.1.86
   R-3-Hydroxytetradecanoyl-acyl-carrier-protein → H2O + trans-Tetradec-2-enoyl-acyl-carrier-protein  (cytoplasm)
   Genes: fabA [STM1067] or fabZ [STM0227]

21. enoyl acyl carrier protein reductase NADH  n C140, EC 2.3.1.-
   trans-Tetradec-2-enoyl-acyl-carrier-protein + Nicotinamide-adenine-dinucleotide--reduced + H → Nicotinamide-adenine-dinucleotide + Myristoyl-ACP-n-C140ACP  (cytoplasm)
   Genes: fabI [STM1700]

22. 3 oxoacyl acyl carrier protein synthase n C160, EC 2.3.1.86
   Malonyl-acyl-carrier-protein + Myristoyl-ACP-n-C140ACP + H → CO2 + 3-Oxohexadecanoyl-acyl-carrier-protein + acyl-carrier-protein  (cytoplasm)
   Genes: fabB [STM2378] or fabF [STM1197]

23. 3 oxoacyl acyl carrier protein reductase n C160, EC 1.1.1.100, 2.3.1.-, 2.3.1.85
   Nicotinamide-adenine-dinucleotide-phosphate--reduced + H + 3-Oxohexadecanoyl-acyl-carrier-protein ⇌ Nicotinamide-adenine-dinucleotide-phosphate + R-3-hydroxypalmitoyl-acyl-carrier-protein  (cytoplasm)
   Genes: fabG [STM1195]

24. 3 hydroxyacyl acyl carrier protein dehydratase n C160, EC 2.3.1.-, 2.3.1.85, 2.3.1.86
   R-3-hydroxypalmitoyl-acyl-carrier-protein → trans-Hexadec-2-enoyl-acyl-carrier-protein + H2O  (cytoplasm)
   Genes: fabA [STM1067] or fabZ [STM0227]

25. enoyl acyl carrier protein reductase NADH  n C160, EC 1.3.1.9
   Nicotinamide-adenine-dinucleotide--reduced + H + trans-Hexadec-2-enoyl-acyl-carrier-protein → Nicotinamide-adenine-dinucleotide + Palmitoyl-ACP-n-C160ACP  (cytoplasm)
   Genes: fabI [STM1700]

26. UDPglucose 6 dehydrogenase, EC 1.1.1.22
   UDPglucose + H2O + 2 Nicotinamide-adenine-dinucleotide → UDP-D-glucuronate + 2 Nicotinamide-adenine-dinucleotide--reduced + 3 H  (cytoplasm)
   Genes: udg [STM2080]

27. enoyl acyl carrier protein reductase NADH  n C121, EC 1.3.1.9
   trans-3-cis-5-dodecenoyl-acyl-carrier-protein + H + Nicotinamide-adenine-dinucleotide--reduced → cis-dodec-5-enoyl-acyl-carrier-protein-n-C121 + Nicotinamide-adenine-dinucleotide  (cytoplasm)
   Genes: fabI [STM1700]

28. 3 oxoacyl acyl carrier protein synthase n C141, EC 2.3.1.41
   Malonyl-acyl-carrier-protein + cis-dodec-5-enoyl-acyl-carrier-protein-n-C121 + H → CO2 + 3-oxo-cis-myristol-7-eoyl-acyl-carrier-protein + acyl-carrier-protein  (cytoplasm)
   Genes: fabB [STM2378]

29. 3 oxoacyl acyl carrier protein reductase n C141, EC 1.1.1.100
   Nicotinamide-adenine-dinucleotide-phosphate--reduced + 3-oxo-cis-myristol-7-eoyl-acyl-carrier-protein + H → R-3-hydroxy-cis-myristol-7-eoyl-acyl-carrier-protein + Nicotinamide-adenine-dinucleotide-phosphate  (cytoplasm)
   Genes: fabG [STM1195]

30. 3 hydroxyacyl acyl carrier protein dehydratase n C141, EC 4.2.1.61
   R-3-hydroxy-cis-myristol-7-eoyl-acyl-carrier-protein → trans-3-cis-7-myristoleoyl-acyl-carrier-protein + H2O  (cytoplasm)
   Genes: fabA [STM1067] or fabZ [STM0227]

31. enoyl acyl carrier protein reductase NADH  n C141, EC 1.3.1.9
   trans-3-cis-7-myristoleoyl-acyl-carrier-protein + H + Nicotinamide-adenine-dinucleotide--reduced → cis-tetradec-7-enoyl-acyl-carrier-protein-n-C141 + Nicotinamide-adenine-dinucleotide  (cytoplasm)
   Genes: fabI [STM1700]

32. 3 oxoacyl acyl carrier protein synthase n C161, EC 2.3.1.41
   Malonyl-acyl-carrier-protein + H + cis-tetradec-7-enoyl-acyl-carrier-protein-n-C141 → CO2 + acyl-carrier-protein + 3-oxo-cis-palm-9-eoyl-acyl-carrier-protein  (cytoplasm)
   Genes: fabB [STM2378]

33. 3 oxoacyl acyl carrier protein reductase n C161, EC 1.1.1.100
   Nicotinamide-adenine-dinucleotide-phosphate--reduced + H + 3-oxo-cis-palm-9-eoyl-acyl-carrier-protein → R-3-hydroxy-cis-palm-9-eoyl-acyl-carrier-protein + Nicotinamide-adenine-dinucleotide-phosphate  (cytoplasm)
   Genes: fabG [STM1195]

34. 3 hydroxyacyl acyl carrier protein dehydratase n C161, EC 4.2.1.61
   R-3-hydroxy-cis-palm-9-eoyl-acyl-carrier-protein → H2O + trans-3-cis-9-palmitoleoyl-acyl-carrier-protein  (cytoplasm)
   Genes: fabZ [STM0227] or fabA [STM1067]

35. enoyl acyl carrier protein reductase NADH  n C161, EC 1.3.1.9
   trans-3-cis-9-palmitoleoyl-acyl-carrier-protein + H + Nicotinamide-adenine-dinucleotide--reduced → Nicotinamide-adenine-dinucleotide + cis-hexadec-9-enoyl-acyl-carrier-protein-n-C161  (cytoplasm)
   Genes: fabI [STM1700]

36. 3 oxoacyl acyl carrier protein synthase n C181, EC 2.3.1.179
   cis-hexadec-9-enoyl-acyl-carrier-protein-n-C161 + H + Malonyl-acyl-carrier-protein → 3-oxo-cis-vacc-11-enoyl-acyl-carrier-protein + CO2 + acyl-carrier-protein  (cytoplasm)
   Genes: fabF [STM1197]

37. 3 oxoacyl acyl carrier protein reductase n C181, EC 1.1.1.100
   Nicotinamide-adenine-dinucleotide-phosphate--reduced + H + 3-oxo-cis-vacc-11-enoyl-acyl-carrier-protein → Nicotinamide-adenine-dinucleotide-phosphate + R-3-hydroxy-cis-vacc-11-enoyl-acyl-carrier-protein  (cytoplasm)
   Genes: fabG [STM1195]

38. 3 hydroxyacyl acyl carrier protein dehydratase n C181, EC 4.2.1.61
   R-3-hydroxy-cis-vacc-11-enoyl-acyl-carrier-protein → H2O + trans-3-cis-11-vacceoyl-acyl-carrier-protein  (cytoplasm)
   Genes: fabZ [STM0227] or fabA [STM1067]

39. enoyl acyl carrier protein reductase NADH  n C181, EC 1.3.1.9
   trans-3-cis-11-vacceoyl-acyl-carrier-protein + H + Nicotinamide-adenine-dinucleotide--reduced → Nicotinamide-adenine-dinucleotide + cis-octadec-11-enoyl-acyl-carrier-protein-n-C181  (cytoplasm)
   Genes: fabI [STM1700]

40. enoyl acyl carrier protein reductase NADPH  n C181, EC 1.3.1.10
   Nicotinamide-adenine-dinucleotide-phosphate--reduced + trans-3-cis-11-vacceoyl-acyl-carrier-protein + H → Nicotinamide-adenine-dinucleotide-phosphate + cis-octadec-11-enoyl-acyl-carrier-protein-n-C181  (cytoplasm)
   Genes: fabI [STM1700]

41. 3 oxoacyl acyl carrier protein reductase n C100, EC 1.1.1.100, 2.3.1.-, 2.3.1.85
   Nicotinamide-adenine-dinucleotide-phosphate--reduced + 3-Oxodecanoyl-acyl-carrier-protein + H ⇌ Nicotinamide-adenine-dinucleotide-phosphate + R-3-Hydroxydecanoyl-acyl-carrier-protein  (cytoplasm)
   Genes: fabG [STM1195]

42. 3 hydroxyacyl acyl carrier protein dehydratase n C100, EC 2.3.1.-, 2.3.1.85, 2.3.1.86
   R-3-Hydroxydecanoyl-acyl-carrier-protein → H2O + trans-Dec-2-enoyl-acyl-carrier-protein  (cytoplasm)
   Genes: fabA [STM1067] or fabZ [STM0227]

43. enoyl acyl carrier protein reductase NADPH  n C100, EC 2.3.1.86
   Nicotinamide-adenine-dinucleotide-phosphate--reduced + trans-Dec-2-enoyl-acyl-carrier-protein + H → Nicotinamide-adenine-dinucleotide-phosphate + Decanoyl-ACP-n-C100ACP  (cytoplasm)
   Genes: fabI [STM1700]

44. fatty acyl ACP hydrolase, EC 3.1.2.21
   H2O + Decanoyl-ACP-n-C100ACP → Decanoate-n-C100 + acyl-carrier-protein + H  (cytoplasm)
   Genes: yajB [STM0403]

45. acyl acyl carrier protein synthetase n C140, EC 6.2.1.20
   tetradecanoate-n-C140 + acyl-carrier-protein + ATP → AMP + Diphosphate + Myristoyl-ACP-n-C140ACP  (cytoplasm)
   Genes: aas [STM3010] and acpP [STM1196]

46. fatty acyl ACP hydrolase, EC 3.1.2.14
   Myristoyl-ACP-n-C140ACP + H2O → H + acyl-carrier-protein + tetradecanoate-n-C140  (cytoplasm)
   Genes: yajB [STM0403]

47. acyl acyl carrier protein synthetase  n C141, EC 6.2.1.20
   ATP + acyl-carrier-protein + tetradecenoate-n-C141 → AMP + cis-tetradec-7-enoyl-acyl-carrier-protein-n-C141 + Diphosphate  (cytoplasm)
   Genes: aas [STM3010] and acpP [STM1196]

48. fatty acyl ACP hydrolase, EC 3.1.2.14
   H2O + cis-tetradec-7-enoyl-acyl-carrier-protein-n-C141 → acyl-carrier-protein + H + tetradecenoate-n-C141  (cytoplasm)
   Genes: yajB [STM0403]

49. acyl acyl carrier protein synthetase  n C160, EC 6.2.1.20
   Hexadecanoate-n-C160 + ATP + acyl-carrier-protein → Palmitoyl-ACP-n-C160ACP + AMP + Diphosphate  (cytoplasm)
   Genes: aas [STM3010] and acpP [STM1196]

50. 3 oxoacyl acyl carrier protein synthase n C180, EC 2.3.1.41
   Palmitoyl-ACP-n-C160ACP + Malonyl-acyl-carrier-protein + H → 3-Oxooctadecanoyl-acyl-carrier-protein + CO2 + acyl-carrier-protein  (cytoplasm)
   Genes: fabF [STM1197] or fabB [STM2378]

51. 3 oxoacyl acyl carrier protein reductase n C180, EC 1.1.1.100
   3-Oxooctadecanoyl-acyl-carrier-protein + H + Nicotinamide-adenine-dinucleotide-phosphate--reduced ⇌ Nicotinamide-adenine-dinucleotide-phosphate + R-3-Hydroxyoctadecanoyl-acyl-carrier-protein  (cytoplasm)
   Genes: fabG [STM1195]

52. 3 hydroxyacyl acyl carrier protein dehydratase n C180, EC 2.3.1.-, 4.2.1.-, 4.2.1.61
   R-3-Hydroxyoctadecanoyl-acyl-carrier-protein → trans-octadec-2-enoyl-acyl-carrier-protein + H2O  (cytoplasm)
   Genes: fabA [STM1067] or fabZ [STM0227]

53. enoyl acyl carrier protein reductase NADH  n C180, EC 1.3.1.9
   Nicotinamide-adenine-dinucleotide--reduced + trans-octadec-2-enoyl-acyl-carrier-protein + H → Nicotinamide-adenine-dinucleotide + Octadecanoyl-ACP-n-C180ACP  (cytoplasm)
   Genes: fabI [STM1700]

54. enoyl acyl carrier protein reductase NADPH  n C180, EC 1.3.1.10
   Nicotinamide-adenine-dinucleotide-phosphate--reduced + trans-octadec-2-enoyl-acyl-carrier-protein + H → Octadecanoyl-ACP-n-C180ACP + Nicotinamide-adenine-dinucleotide-phosphate  (cytoplasm)
   Genes: fabI [STM1700]

55. acyl acyl carrier protein synthetase  n C161
   ATP + Hexadecenoate-n-C161 + acyl-carrier-protein → AMP + Diphosphate + cis-hexadec-9-enoyl-acyl-carrier-protein-n-C161  (cytoplasm)
   Genes: aas [STM3010] and acpP [STM1196]

56. fatty acyl ACP hydrolase, EC 3.1.2.14
   cis-hexadec-9-enoyl-acyl-carrier-protein-n-C161 + H2O → Hexadecenoate-n-C161 + acyl-carrier-protein + H  (cytoplasm)
   Genes: yajB [STM0403]

57. acyl acyl carrier protein synthetase  n C181
   ATP + octadecenoate-n-C181 + acyl-carrier-protein → cis-octadec-11-enoyl-acyl-carrier-protein-n-C181 + AMP + Diphosphate  (cytoplasm)
   Genes: aas [STM3010] and acpP [STM1196]

58. acyl acyl carrier protein synthetase  n C180, EC 6.2.1.20
   octadecanoate-n-C180 + ATP + acyl-carrier-protein → AMP + Octadecanoyl-ACP-n-C180ACP + Diphosphate  (cytoplasm)
   Genes: aas [STM3010] and acpP [STM1196]

59. acyl acyl carrier protein synthetase  n C120, EC 6.2.1.
   Dodecanoate-n-C120 + ATP + acyl-carrier-protein → AMP + Dodecanoyl-ACP-n-C120ACP + Diphosphate  (cytoplasm)
   Genes: aas [STM3010] and acpP [STM1196]

60. fatty acyl ACP hydrolase, EC 3.1.2.21
   H2O + Dodecanoyl-ACP-n-C120ACP → Dodecanoate-n-C120 + acyl-carrier-protein + H  (cytoplasm)
   Genes: yajB [STM0403]

61. acyl acyl carrier protein synthetase  n C100, EC 6.2.1.20
   ATP + Decanoate-n-C100 + acyl-carrier-protein → AMP + Diphosphate + Decanoyl-ACP-n-C100ACP  (cytoplasm)
   Genes: aas [STM3010] and acpP [STM1196]

62. acyl acyl carrier protein synthetase  n C80, EC 6.2.1.
   acyl-carrier-protein + octanoate-n-C80 + ATP → Octanoyl-ACP-n-C80ACP + AMP + Diphosphate  (cytoplasm)
   Genes: aas [STM3010] and acpP [STM1196]

63. 3 oxoacyl acyl carrier protein synthase n C100, EC 2.3.1.86
   Octanoyl-ACP-n-C80ACP + Malonyl-acyl-carrier-protein + H → CO2 + acyl-carrier-protein + 3-Oxodecanoyl-acyl-carrier-protein  (cytoplasm)
   Genes: fabB [STM2378] or fabF [STM1197]

64. fatty acyl ACP hydrolase, EC 3.1.2.21
   Octanoyl-ACP-n-C80ACP + H2O → octanoate-n-C80 + H + acyl-carrier-protein  (cytoplasm)
   Genes: yajB [STM0403]

65. fatty acyl ACP hydrolase, EC 3.1.2.14
   Palmitoyl-ACP-n-C160ACP + H2O → H + Hexadecanoate-n-C160 + acyl-carrier-protein  (cytoplasm)
   Genes: yajB [STM0403]

66. trans 2 decenoyl ACP isomerase
   trans-Dec-2-enoyl-acyl-carrier-protein ⇌ cis-dec-3-enoyl-acyl-carrier-protein-n-C101  (cytoplasm)
   Genes: fabA [STM1067]

67. 3 oxoacyl acyl carrier protein synthase n C121, EC 2.3.1.41
   cis-dec-3-enoyl-acyl-carrier-protein-n-C101 + Malonyl-acyl-carrier-protein + H → CO2 + 3-oxo-cis-dodec-5-enoyl-acyl-carrier-protein + acyl-carrier-protein  (cytoplasm)
   Genes: fabB [STM2378]

68. 3 oxoacyl acyl carrier protein reductase n C121, EC 1.1.1.100
   3-oxo-cis-dodec-5-enoyl-acyl-carrier-protein + Nicotinamide-adenine-dinucleotide-phosphate--reduced + H → R-3-hydroxy-cis-dodec-5-enoyl-acyl-carrier-protein + Nicotinamide-adenine-dinucleotide-phosphate  (cytoplasm)
   Genes: fabG [STM1195]

69. 3 hydroxyacyl acyl carrier protein dehydratase n C121, EC 4.2.1.61
   R-3-hydroxy-cis-dodec-5-enoyl-acyl-carrier-protein → trans-3-cis-5-dodecenoyl-acyl-carrier-protein + H2O  (cytoplasm)
   Genes: fabZ [STM0227] or fabA [STM1067]

70. enoyl acyl carrier protein reductase NADPH  n C121, EC 1.3.1.10
   Nicotinamide-adenine-dinucleotide-phosphate--reduced + H + trans-3-cis-5-dodecenoyl-acyl-carrier-protein → Nicotinamide-adenine-dinucleotide-phosphate + cis-dodec-5-enoyl-acyl-carrier-protein-n-C121  (cytoplasm)
   Genes: fabI [STM1700]

71. enoyl acyl carrier protein reductase NADPH  n C161, EC 1.3.1.10
   Nicotinamide-adenine-dinucleotide-phosphate--reduced + trans-3-cis-9-palmitoleoyl-acyl-carrier-protein + H → Nicotinamide-adenine-dinucleotide-phosphate + cis-hexadec-9-enoyl-acyl-carrier-protein-n-C161  (cytoplasm)
   Genes: fabI [STM1700]

72. enoyl acyl carrier protein reductase NADPH  n C141, EC 1.3.1.10
   Nicotinamide-adenine-dinucleotide-phosphate--reduced + trans-3-cis-7-myristoleoyl-acyl-carrier-protein + H → Nicotinamide-adenine-dinucleotide-phosphate + cis-tetradec-7-enoyl-acyl-carrier-protein-n-C141  (cytoplasm)
   Genes: fabI [STM1700]

73. CDP 4 dehydro 6 deoxyglucose reductase
   CDP-4-dehydro-6-deoxy-D-glucose + Nicotinamide-adenine-dinucleotide--reduced + H → Nicotinamide-adenine-dinucleotide + H2O + CDP-4-dehydro-3-6-dideoxy-D-glucose  (cytoplasm)
   Genes: rfbH [STM2090] and rfbI [STM2093]

74. CDP abequose synthase
   H + Nicotinamide-adenine-dinucleotide--reduced + CDP-4-dehydro-3-6-dideoxy-D-glucose → Nicotinamide-adenine-dinucleotide + CDP-abequose  (cytoplasm)
   Genes: rfbJ [STM2089]

75. enoyl acyl carrier protein reductase NADPH  n C160, EC 1.3.1.10
   Nicotinamide-adenine-dinucleotide-phosphate--reduced + H + trans-Hexadec-2-enoyl-acyl-carrier-protein → Nicotinamide-adenine-dinucleotide-phosphate + Palmitoyl-ACP-n-C160ACP  (cytoplasm)
   Genes: fabI [STM1700]

76. enoyl acyl carrier protein reductase NADPH  n C140, EC 2.3.1.86
   Nicotinamide-adenine-dinucleotide-phosphate--reduced + H + trans-Tetradec-2-enoyl-acyl-carrier-protein → Nicotinamide-adenine-dinucleotide-phosphate + Myristoyl-ACP-n-C140ACP  (cytoplasm)
   Genes: fabI [STM1700]

77. enoyl acyl carrier protein reductase NADPH  n C120, EC 2.3.1.86
   trans-Dodec-2-enoyl-acyl-carrier-protein + Nicotinamide-adenine-dinucleotide-phosphate--reduced + H → Nicotinamide-adenine-dinucleotide-phosphate + Dodecanoyl-ACP-n-C120ACP  (cytoplasm)
   Genes: fabI [STM1700]

78. UDP N acetyl D mannosaminuronic acid transferase, EC 2.4.1.180
   Undecaprenyl-diphospho-N-acetyl-glucosamine + UDP-N-acetyl-D-mannosaminouronate → UDP + H + Undecaprenyl-diphospho-N-acetylglucosamine-N-acetylmannosaminuronate  (cytoplasm)
   Genes: wecG [STM3929]

79. enoyl acyl carrier protein reductase NADPH  n C80, EC 2.3.1.86
   trans-Oct-2-enoyl-acyl-carrier-protein + Nicotinamide-adenine-dinucleotide-phosphate--reduced + H → Octanoyl-ACP-n-C80ACP + Nicotinamide-adenine-dinucleotide-phosphate  (cytoplasm)
   Genes: fabI [STM1700]

80. enoyl acyl carrier protein reductase NADPH  n C60, EC 2.3.1.86
   trans-Hex-2-enoyl-acyl-carrier-protein + Nicotinamide-adenine-dinucleotide-phosphate--reduced + H → Nicotinamide-adenine-dinucleotide-phosphate + Hexanoyl-ACP-n-C60ACP  (cytoplasm)
   Genes: fabI [STM1700]

81. enoyl acyl carrier protein reductase NADPH  n C40, EC 2.3.1.86
   Nicotinamide-adenine-dinucleotide-phosphate--reduced + But-2-enoyl-acyl-carrier-protein + H → Butyryl-ACP-n-C40ACP + Nicotinamide-adenine-dinucleotide-phosphate  (cytoplasm)
   Genes: fabI [STM1700]

82. D alanine D alanine ligase reversible, EC 6.3.2.4
   2 D-Alanine + ATP → ADP + D-Alanyl-D-alanine + H + Phosphate  (cytoplasm)
   Genes: ddlA [STM0380] or ddlB [STM0130]

83. UDP N acetylmuramoyl L alanyl D glutamyl meso 2 6 diaminopimeloyl D alanyl D alanine synthetase, EC 6.3.2.10
   UDP-N-acetylmuramoyl-L-alanyl-D-gamma-glutamyl-meso-2-6-diaminopimelate + D-Alanyl-D-alanine + ATP → ADP + H + UDP-N-acetylmuramoyl-L-alanyl-D-glutamyl-meso-2-6-diaminopimeloyl-D-alanyl-D-alanine + Phosphate  (cytoplasm)
   Genes: murF [STM0124]

84. phospho N acetylmuramoyl pentapeptide transferase meso 2 6 diaminopimelate, EC 2.7.8.13
   Undecaprenyl-phosphate + UDP-N-acetylmuramoyl-L-alanyl-D-glutamyl-meso-2-6-diaminopimeloyl-D-alanyl-D-alanine → Undecaprenyl-diphospho-N-acetylmuramoyl-L-alanyl-D-glutamyl-meso-2-6-diaminopimeloyl-D-alanyl-D-alanine + UMP  (cytoplasm)
   Genes: mraY [STM0125]

85. UDP N acetylglucosamine N acetylmuramyl pentapeptide pyrophosphoryl undecaprenol N acetylglucosamine transferase, EC 2.4.1.227
   UDP-N-acetyl-D-glucosamine + Undecaprenyl-diphospho-N-acetylmuramoyl-L-alanyl-D-glutamyl-meso-2-6-diaminopimeloyl-D-alanyl-D-alanine → UDP + H + Undecaprenyl-diphospho-N-acetylmuramoyl-N-acetylglucosamine-L-ala-D-glu-meso-2-6-diaminopimeloyl-D-ala-D-ala  (cytoplasm)
   Genes: murG [STM0128]

86. Ethanolamine ammonia lyase, EC 4.3.1.7
   Ethanolamine → Ammonium + Acetaldehyde  (cytoplasm)
   Genes: eutC [STM2457] and eutB [STM2458]

87. glucosamine 1 phosphate N acetyltransferase, EC 2.3.1.157, 2.3.1.4
   Acetyl-CoA + D-Glucosamine-1-phosphate → Coenzyme-A + N-Acetyl-D-glucosamine-1-phosphate + H  (cytoplasm)
   Genes: glmU [STM3862]

88. UDP N acetylglucosamine diphosphorylase, EC 2.7.7.23
   N-Acetyl-D-glucosamine-1-phosphate + UTP + H → Diphosphate + UDP-N-acetyl-D-glucosamine  (cytoplasm)
   Genes: glmU [STM3862]

89. UDP N acetylglucosamineundecaprenylphosphate N acetylglucosamine 1 phosphate transferase
   Undecaprenyl-phosphate + UDP-N-acetyl-D-glucosamine → UMP + Undecaprenyl-diphospho-N-acetyl-glucosamine  (cytoplasm)
   Genes: rfe [STM3918]

90. UDP N acetylglucosamine 2 epimerase, EC 5.1.3.14
   UDP-N-acetyl-D-glucosamine ⇌ UDP-N-acetyl-D-mannosamine  (cytoplasm)
   Genes: wecB [STM3920]

91. UDP N acetylglucosamine 1 carboxyvinyltransferase, EC 2.5.1.7
   Phosphoenolpyruvate + UDP-N-acetyl-D-glucosamine → UDP-N-acetyl-3-O-1-carboxyvinyl-D-glucosamine + Phosphate  (cytoplasm)
   Genes: murA [STM3307]

92. UDP N acetylenolpyruvoylglucosamine reductase, EC 1.3.1.98
   Nicotinamide-adenine-dinucleotide-phosphate--reduced + UDP-N-acetyl-3-O-1-carboxyvinyl-D-glucosamine + H → UDP-N-acetylmuramate + Nicotinamide-adenine-dinucleotide-phosphate  (cytoplasm)
   Genes: murB [STM4137]

93. UDP N acetylmuramoyl L alanine synthetase, EC 6.3.2.8
   UDP-N-acetylmuramate + L-Alanine + ATP → ADP + Phosphate + H + UDP-N-acetylmuramoyl-L-alanine  (cytoplasm)
   Genes: murC [STM0129]

94. UDP N acetylmuramoyl L alanyl D glutamate synthetase, EC 6.3.2.9
   D-Glutamate + ATP + UDP-N-acetylmuramoyl-L-alanine → UDP-N-acetylmuramoyl-L-alanyl-D-glutamate + H + ADP + Phosphate  (cytoplasm)
   Genes: murD [STM0126]

95. UDP N acetylmuramoyl L alanyl D glutamyl meso 2 6 diaminopimelate synthetase, EC 6.3.2.13
   UDP-N-acetylmuramoyl-L-alanyl-D-glutamate + ATP + meso-2-6-Diaminoheptanedioate → ADP + Phosphate + H + UDP-N-acetylmuramoyl-L-alanyl-D-gamma-glutamyl-meso-2-6-diaminopimelate  (cytoplasm)
   Genes: murE [STM0123]

96. fatty acid CoA ligase decanoate transport via vectoral Co A coupling
   ATP [cytoplasm] + Decanoate-n-C100 [periplasm] + H [periplasm] + Coenzyme-A [cytoplasm] → Diphosphate [cytoplasm] + AMP [cytoplasm] + Decanoyl-CoA-n-C100CoA [cytoplasm] + H [cytoplasm]
   Genes: fadD [STM1818] or ydiD [STM1350]

97. fatty acid CoA thioesterase decanoate, EC 3.1.2.2
   H2O + Decanoyl-CoA-n-C100CoA → Decanoate-n-C100 + Coenzyme-A + H  (cytoplasm)
   Genes: tesB [STM0464]

98. fatty acid CoA ligase dodecanoate transport via vectoral Co A coupling
   ATP [cytoplasm] + Coenzyme-A [cytoplasm] + H [periplasm] + Dodecanoate-n-C120 [periplasm] → AMP [cytoplasm] + Dodecanoyl-CoA-n-C120CoA [cytoplasm] + H [cytoplasm] + Diphosphate [cytoplasm]
   Genes: ydiD [STM1350] or fadD [STM1818]

99. fatty acid CoA thioesterase dodecanoate, EC 3.1.2.2
   Dodecanoyl-CoA-n-C120CoA + H2O → Coenzyme-A + Dodecanoate-n-C120 + H  (cytoplasm)
   Genes: tesB [STM0464]

100. fatty acid CoA ligase tetradecanoate transport via vectoral Co A coupling
   Coenzyme-A [cytoplasm] + H [periplasm] + ATP [cytoplasm] + tetradecanoate-n-C140 [periplasm] → Diphosphate [cytoplasm] + AMP [cytoplasm] + H [cytoplasm] + Tetradecanoyl-CoA-n-C140CoA [cytoplasm]
   Genes: fadD [STM1818] or ydiD [STM1350]

101. fatty acid CoA thioesterase tetradecanoate, EC 3.1.2.2
   H2O + Tetradecanoyl-CoA-n-C140CoA → tetradecanoate-n-C140 + Coenzyme-A + H  (cytoplasm)
   Genes: tesB [STM0464]

102. fatty acid CoA ligase tetradecenoate transport via vectoral Co A coupling
   H [periplasm] + ATP [cytoplasm] + Coenzyme-A [cytoplasm] + tetradecenoate-n-C141 [periplasm] → AMP [cytoplasm] + Diphosphate [cytoplasm] + H [cytoplasm] + Tetradecenoyl-CoA-n-C141CoA [cytoplasm]
   Genes: ydiD [STM1350] or fadD [STM1818]

103. fatty acid CoA thioesterase tetradecenoate
   H2O + Tetradecenoyl-CoA-n-C141CoA → Coenzyme-A + H + tetradecenoate-n-C141  (cytoplasm)
   Genes: tesB [STM0464]

104. fatty acid CoA ligase hexadecanoate transport via vectoral Co A coupling
   H [periplasm] + ATP [cytoplasm] + Coenzyme-A [cytoplasm] + Hexadecanoate-n-C160 [periplasm] → Palmitoyl-CoA-n-C160CoA [cytoplasm] + AMP [cytoplasm] + H [cytoplasm] + Diphosphate [cytoplasm]
   Genes: ydiD [STM1350] or fadD [STM1818]

105. fatty acid CoA thioesterase hexadecanoate, EC 3.1.2.2, 3.1.2.22
   H2O + Palmitoyl-CoA-n-C160CoA → Coenzyme-A + Hexadecanoate-n-C160 + H  (cytoplasm)
   Genes: tesB [STM0464]

106. fatty acid CoA ligase hexadecenoate transport via vectoral Co A coupling
   H [periplasm] + ATP [cytoplasm] + Hexadecenoate-n-C161 [periplasm] + Coenzyme-A [cytoplasm] → Diphosphate [cytoplasm] + Hexadecenoyl-CoA-n-C161CoA [cytoplasm] + AMP [cytoplasm] + H [cytoplasm]
   Genes: fadD [STM1818] or ydiD [STM1350]

107. fatty acid CoA thioesterase hexadecenoate
   Hexadecenoyl-CoA-n-C161CoA + H2O → Coenzyme-A + Hexadecenoate-n-C161 + H  (cytoplasm)
   Genes: tesB [STM0464]

108. fatty acid CoA ligase octadecanoate transport via vectoral Co A coupling
   H [periplasm] + Coenzyme-A [cytoplasm] + ATP [cytoplasm] + octadecanoate-n-C180 [periplasm] → Stearoyl-CoA-n-C180CoA [cytoplasm] + H [cytoplasm] + AMP [cytoplasm] + Diphosphate [cytoplasm]
   Genes: fadD [STM1818] or ydiD [STM1350]

109. fatty acid CoA thioesterase octadecanoate, EC 3.1.2.2
   Stearoyl-CoA-n-C180CoA + H2O → octadecanoate-n-C180 + Coenzyme-A + H  (cytoplasm)
   Genes: tesB [STM0464]

110. fatty acid CoA ligase octadecenoate transport via vectoral Co A coupling
   ATP [cytoplasm] + octadecenoate-n-C181 [periplasm] + H [periplasm] + Coenzyme-A [cytoplasm] → AMP [cytoplasm] + Octadecenoyl-CoA-n-C181CoA [cytoplasm] + Diphosphate [cytoplasm] + H [cytoplasm]
   Genes: fadD [STM1818] or ydiD [STM1350]

111. fatty acid CoA thioesterase octadecenoate
   Octadecenoyl-CoA-n-C181CoA + H2O → Coenzyme-A + H + octadecenoate-n-C181  (cytoplasm)
   Genes: tesB [STM0464]

112. fatty acid CoA ligase hexanoate transport via vectoral Co A coupling
   H [periplasm] + Coenzyme-A [cytoplasm] + Hexanoate-n-C60 [periplasm] + ATP [cytoplasm] → AMP [cytoplasm] + Hexanoyl-CoA-n-C60CoA [cytoplasm] + Diphosphate [cytoplasm] + H [cytoplasm]
   Genes: fadD [STM1818] or ydiD [STM1350]

113. fatty acid CoA thioesterase hexanoate
   H2O + Hexanoyl-CoA-n-C60CoA → Coenzyme-A + Hexanoate-n-C60 + H  (cytoplasm)
   Genes: tesB [STM0464]

114. fatty acid CoA ligase octanoate transport via vectoral Co A coupling
   H [periplasm] + Coenzyme-A [cytoplasm] + octanoate-n-C80 [periplasm] + ATP [cytoplasm] → AMP [cytoplasm] + Octanoyl-CoA-n-C80CoA [cytoplasm] + H [cytoplasm] + Diphosphate [cytoplasm]
   Genes: fadD [STM1818] or ydiD [STM1350]

115. fatty acid CoA thioesterase octanoate
   H2O + Octanoyl-CoA-n-C80CoA → Coenzyme-A + octanoate-n-C80 + H  (cytoplasm)
   Genes: tesB [STM0464]

116. glucose 1 phosphate thymidylyltransferase, EC 2.7.7.24
   D-Glucose-1-phosphate + dTTP + H → dTDPglucose + Diphosphate  (cytoplasm)
   Genes: rffH [STM3923] or rfbA [STM2095]

117. dTDPglucose 4 6 dehydratase, EC 4.2.1.46
   dTDPglucose → H2O + dTDP-4-dehydro-6-deoxy-D-glucose  (cytoplasm)
   Genes: rfbB [STM2097] or rffG [STM3922]

118. dTDP 4 amino 4 6 dideoxy D glucose transaminase, EC 2.6.1.59
   L-Glutamate + dTDP-4-dehydro-6-deoxy-D-glucose → 2-Oxoglutarate + dTDP-4-amino-4-6-dideoxy-D-galactose  (cytoplasm)
   Genes: wecE [STM3925]

119. dTDP 4 amino 4 6 dideoxy D glucose acetyltransferase, EC 2.3.1.210
   dTDP-4-amino-4-6-dideoxy-D-galactose + Acetyl-CoA → Coenzyme-A + dTDP-4-acetamido-4-6-dideoxy-D-galactose + H  (cytoplasm)
   Genes: wecD [STM3924]

120. dTDP 4 dehydrorhamnose 3 5 epimerase, EC 5.1.3.13
   dTDP-4-dehydro-6-deoxy-D-glucose → dTDP-4-dehydro-6-deoxy-L-mannose  (cytoplasm)
   Genes: rfbC [STM2094]

121. dTDP 4 dehydrorhamnose reductase, EC 1.1.1.133
   Nicotinamide-adenine-dinucleotide-phosphate--reduced + H + dTDP-4-dehydro-6-deoxy-L-mannose → Nicotinamide-adenine-dinucleotide-phosphate + dTDP-L-rhamnose  (cytoplasm)
   Genes: rfbD [STM2096]

122. UTP glucose 1 phosphate uridylyltransferase irreversible, EC 2.7.7.64, 2.7.7.9
   D-Glucose-1-phosphate + UTP + H → UDPglucose + Diphosphate  (cytoplasm)
   Genes: galU [STM1752] and galF [STM2098]

123. glutamine fructose 6 phosphate transaminase, EC 2.6.1.16
   D-Fructose-6-phosphate + L-Glutamine → L-Glutamate + D-Glucosamine-6-phosphate  (cytoplasm)
   Genes: glmS [STM3861]

124. phosphoglucosamine mutase, EC 5.4.2.10
   D-Glucosamine-1-phosphate ⇌ D-Glucosamine-6-phosphate  (cytoplasm)
   Genes: mrsA [STM3294]

125. glutamate racemase, EC 5.1.1.3
   D-Glutamate ⇌ L-Glutamate  (cytoplasm)
   Genes: murI [STM4131]

126. myo inositol 1 phosphatase, EC 3.1.3.25
   H2O + 1D-myo-Inositol-1-phosphate → myo-Inositol + Phosphate  (cytoplasm)
   Genes: suhB [STM2546]

127. undecaprenyl diphosphatase
   Undecaprenyl-diphosphate + H2O → Undecaprenyl-phosphate + H + Phosphate  (cytoplasm)
   Genes: pgpB [STM1710] or ybjG [STM0865] or bacA [STM3205]

128. undecaprenyl diphosphatase periplasm
   H2O + Undecaprenyl-diphosphate → H + Phosphate + Undecaprenyl-phosphate  (periplasm)
   Genes: ybjG [STM0865] or pgpB [STM1710] or bacA [STM3205]

129. glucose 1 phosphate cytidylyltransferase
   D-Glucose-1-phosphate + H + CTP → CDP-glucose + Diphosphate  (cytoplasm)
   Genes: rfbF [STM2092]

130. CDP glucose 4 6 dehydratase, EC 4.2.1.45
   CDP-glucose → CDP-4-dehydro-6-deoxy-D-glucose + H2O  (cytoplasm)
   Genes: rfbG [STM2091]

131. UDPgalactopyranose mutase, EC 5.4.99.9
   UDPgalactose → UDP-D-galacto-1-4-furanose  (cytoplasm)
   Genes: STM0719

132. GDP 4 dehydro 6 deoxy D mannose epimerase, EC 5
   GDP-4-dehydro-6-deoxy-D-mannose → GDP-4-oxo-L-fucose  (cytoplasm)
   Genes: wcaG [STM2108]

133. GDP 4 oxo L fucose reductase, EC 1.1.1.271
   GDP-4-oxo-L-fucose + Nicotinamide-adenine-dinucleotide-phosphate--reduced + H → Nicotinamide-adenine-dinucleotide-phosphate + GDP-L-fucose  (cytoplasm)
   Genes: wcaG [STM2108]

134. GDP mannose mannosyl hydrolase
   H2O + GDP-D-mannose → D-Mannose + GDP + H  (cytoplasm)
   Genes: wcaH [STM2107]

135. GDP mannose phyrophosphatase, EC 3.6.1.-, 3.6.1.21
   H2O + GDP-D-mannose → D-Mannose-1-phosphate + GMP + 2 H  (cytoplasm)
   Genes: yffH [STM2477]

136. mannose 1 phosphate guanylyltransferase GDP, EC 2.7.7.22
   D-Mannose-1-phosphate + GDP + H → GDP-D-mannose + Phosphate  (cytoplasm)
   Genes: manC [STM2105.S] or rfbM [STM2084]

137. GDP D mannose dehydratase, EC 4.2.1.47
   GDP-D-mannose → GDP-4-dehydro-6-deoxy-D-mannose + H2O  (cytoplasm)
   Genes: gmd [STM2109]

Subsystem: Cell Envelope Biosynthesis